One subsystem of iCBI665 (TrinhLab/ctherm-gem), a genome-scale metabolic model of an organism or community that the file does not name: 4 reactions and 5 genes.
The model file names no subsystems; reactions are grouped by the subsystem or pathway that their identifiers have in BiGG, VMH, KEGG or MetaCyc, so a group may be only a fragment of its pathway.

1. 2 Phospho 4 cytidine 5 diphospho 2 C methyl D erythritol CMP lyase cyclizing, EC 4.6.1.12
   2 phospho 4 cytidine5 diphospho 2 C methyl D erythritol -> 2 C methyl D erythritol2 4 cyclodiphosphate + CMP  (cytosol_0)
   Genes: CLO1313_RS02520_CDS_1 or CLO1313_RS02540_CDS_1

2. 1 Deoxy D xylulose 5 phosphate isomeroreductase, EC 1.1.1.267
   1 deoxy D xylulose5 phosphate + H plus + NADPH -> 2 C methyl D erythritol4 phosphate + NADP  (cytosol_0)
   Genes: CLO1313_RS06185_CDS_1

3. CTP 2 C Methyl D erythritol 4 phosphate cytidylyltransferase, EC 2.7.7.60
   2 C methyl D erythritol4 phosphate + CTP -> 4 cytidine5 diphospho 2 C methyl D erythritol + PPi  (cytosol_0)
   Genes: CLO1313_RS02495_CDS_1

4. dimethyallyl diphosphate NADP plus oxidoreductase, EC 1.17.1.2
   1 Hydroxy 2 methyl 2 butenyl 4 diphosphate + H plus + NADPH -> DMAPP + H2O + NADP  (cytosol_0)
   Genes: CLO1313_RS15600_CDS_1

Subsystem: Biosynthesis of steroids